streptorubin B biosynthesis in an organism or community that the file does not name
Subsystem of filtered-Reactions.tbl (DriesClose/Validation-PaRMMoSaHN), a genome-scale metabolic model of an organism or community that the file does not name. It holds 20 reactions and 2 genes.

1. Octanoyl-[acyl-carrier protein]:malonyl-[acyl-carrier-protein] C-acyltransferase (decarboxylating) (rxn05343_c0), EC 2.3.1.179, 2.3.1.41
   H+ + Octanoyl-ACP + Malonyl-acyl-carrierprotein- => CO2 + 3-oxodecanoyl-acp + ACP  (cytosol)
   Genes: BPNJPA_01105 or BPNJPA_01130
   KEGG R04960; MetaNetX MNXR109251

2. acetyl-CoA:[acyl-carrier-protein] S-acetyltransferase (rxn05349_c0), EC 2.3.1.180
   Acetyl-CoA + ACP <=> CoA + Acetyl-ACP  (cytosol)
   Genes: BPNJPA_01130
   KEGG R01624; MetaNetX MNXR95376

3. Acyl-[acyl-carrier-protein]:malonyl-[acyl-carrier-protein] C-acyltransferase (decarboxylating) (rxn05347_c0), EC 2.3.1.179, 2.3.1.41
   H+ + Malonyl-acyl-carrierprotein- + Acetyl-ACP => CO2 + ACP + Acetoacetyl-ACP  (cytosol)
   Genes: BPNJPA_01105 or BPNJPA_01130
   KEGG R04355; MetaNetX MNXR100912

4. Tetradecanoyl-[acyl-carrier protein]:malonyl-[acyl-carrier-protein] C-acyltransferase (decarboxylating) (rxn05344_c0), EC 2.3.1.179, 2.3.1.41
   H+ + Malonyl-acyl-carrierprotein- + Myristoyl-ACP => CO2 + ACP + 3-oxohexadecanoyl-acp  (cytosol)
   Genes: BPNJPA_01105 or BPNJPA_01130
   KEGG R04968; MetaNetX MNXR109257

5. dodecanoyl-[acyl-carrier-protein]:malonyl-[acyl-carrier-protein] C-acyltransferase (decarboxylating) (rxn05345_c0), EC 2.3.1.179, 2.3.1.41
   H+ + Malonyl-acyl-carrierprotein- + Dodecanoyl-ACP => CO2 + ACP + 3-oxotetradecanoyl-acp  (cytosol)
   Genes: BPNJPA_01105 or BPNJPA_01130
   KEGG R04726; MetaNetX MNXR109082

6. butyryl-[acyl-carrier protein]:malonyl-[acyl-carrier-protein] C-acyltransferase (decarboxylating) (rxn05346_c0), EC 2.3.1.179, 2.3.1.41
   H+ + Malonyl-acyl-carrierprotein- + Butyryl-ACP => CO2 + ACP + 3-Oxohexanoyl-[acp]  (cytosol)
   Genes: BPNJPA_01105 or BPNJPA_01130
   KEGG R04952; MetaNetX MNXR109245

7. Decanoyl-[acyl-carrier protein]:malonyl-[acyl-carrier-protein] C-acyltransferase (decarboxylating) (rxn05348_c0), EC 2.3.1.179, 2.3.1.41
   H+ + Malonyl-acyl-carrierprotein- + Decanoyl-ACP => CO2 + ACP + 3-oxododecanoyl-acp  (cytosol)
   Genes: BPNJPA_01105 or BPNJPA_01130
   KEGG R04963; MetaNetX MNXR109254

8. hexanoyl-[acyl-carrier protein]:malonyl-[acyl-carrier-protein] C-acyltransferase (decarboxylating) (rxn05350_c0), EC 2.3.1.179, 2.3.1.41
   H+ + Malonyl-acyl-carrierprotein- + Hexanoyl-ACP => CO2 + ACP + 3-oxooctanoyl-acp  (cytosol)
   Genes: BPNJPA_01105 or BPNJPA_01130
   KEGG R04957; MetaNetX MNXR109248

9. 3-oxoacyl-[acyl-carrier-protein] synthase (n-C12:1) (rxn07997_c0), EC 2.3.1.179, 2.3.1.41
   H+ + Malonyl-acyl-carrierprotein- + cis-dec-3-enoyl-[acyl-carrier protein] => CO2 + ACP + 3-oxo-cis-dodec-5-enoyl-[acyl-carrier protein]  (cytosol)
   Genes: BPNJPA_01105

10. 3-oxoacyl-[acyl-carrier-protein] synthase (n-C14:1) (rxn07998_c0), EC 2.3.1.179, 2.3.1.41
   H+ + Malonyl-acyl-carrierprotein- + cis-dodec-5-enoyl-[acyl-carrier protein] => CO2 + ACP + 3-oxo-cis-myristol-7-eoyl-[acyl-carrier protein]  (cytosol)
   Genes: BPNJPA_01105

11. 3-oxoacyl-[acyl-carrier-protein] synthase (n-C16:1) (rxn08000_c0), EC 2.3.1.179, 2.3.1.41
   H+ + Malonyl-acyl-carrierprotein- + Tetradecenoyl-ACP => CO2 + ACP + 3-oxo-cis-palm-9-eoyl-[acyl-carrier protein]  (cytosol)
   Genes: BPNJPA_01105

12. 3-oxoacyl-[acyl-carrier-protein] synthase (n-C18:0) (rxn08001_c0), EC 2.3.1.179, 2.3.1.41
   H+ + Malonyl-acyl-carrierprotein- + Palmitoyl-ACP => CO2 + ACP + 3-Oxooctadecanoyl-[acyl-carrier protein]  (cytosol)
   Genes: BPNJPA_01105

13. 3-oxoacyl-[acyl-carrier-protein] synthase (n-C18:1) (rxn08002_c0), EC 2.3.1.179, 2.3.1.41
   H+ + Malonyl-acyl-carrierprotein- + Hexadecenoyl-ACP => CO2 + ACP + 3-oxo-cis-vacc-11-enoyl-[acyl-carrier protein]  (cytosol)
   Genes: BPNJPA_01105

14. beta-ketoacyl-ACP synthase (2) (rxn08766_c0), EC 2.3.1.180
   H+ + Acetyl-CoA + Malonyl-acyl-carrierprotein- => CO2 + CoA + Acetoacetyl-ACP  (cytosol)
   Genes: BPNJPA_01130
   KEGG R10707; MetaNetX MNXR100913

15. b-ketoacyl synthetase (Iso-C14:0) (rxn13667_c0), EC 2.3.1.179, 2.3.1.41
   12 H+ + 8 NADPH + 4 Malonyl-acyl-carrierprotein- + Iso-C6:0 ACP => 4 CO2 + 4 H2O + 8 NADP + 4 ACP + Iso-C14:0 ACP  (cytosol)
   Genes: BPNJPA_01105

16. b-ketoacyl synthetase (Iso-C15:0) (rxn13668_c0), EC 2.3.1.179, 2.3.1.41
   12 H+ + 8 NADPH + 4 Malonyl-acyl-carrierprotein- + Iso-C7:0 ACP => 4 CO2 + 4 H2O + 8 NADP + 4 ACP + iso-C15:0 ACP  (cytosol)
   Genes: BPNJPA_01105

17. b-ketoacyl synthetase (C15:0) (rxn13669_c0), EC 2.3.1.179, 2.3.1.41
   15 H+ + 10 NADPH + 5 Malonyl-acyl-carrierprotein- + Fatty Acid (n-C5:0 ACP) => 5 CO2 + 5 H2O + 10 NADP + 5 ACP + pentadecanoyl-ACP (n-C15:0ACP)  (cytosol)
   Genes: BPNJPA_01105

18. b-ketoacyl synthetase (Iso-C16:0) (rxn13671_c0), EC 2.3.1.179, 2.3.1.41
   15 H+ + 10 NADPH + 5 Malonyl-acyl-carrierprotein- + Iso-C6:0 ACP => 5 CO2 + 5 H2O + 10 NADP + 5 ACP + Iso-C16:0 ACP  (cytosol)
   Genes: BPNJPA_01105

19. b-ketoacyl synthetase (C17:0) (rxn13673_c0), EC 2.3.1.179, 2.3.1.41
   18 H+ + 12 NADPH + 6 Malonyl-acyl-carrierprotein- + Fatty Acid (n-C5:0 ACP) => 6 CO2 + 6 H2O + 12 NADP + 6 ACP + heptadecanoyl-ACP (n-C17:0ACP)  (cytosol)
   Genes: BPNJPA_01105

20. MALONYL-ACPDECARBOX-RXN (rxn27984_c0), EC 2.3.1.179, 2.3.1.41
   H+ + Malonyl-acyl-carrierprotein- => CO2 + Acetyl-ACP  (cytosol)
   Genes: BPNJPA_01105